4-chlorocatechol degradation in an organism or community that the file does not name
Subsystem of MGYG000314960.gff (ParkinsonLab/ChickenGIT_modeling), a genome-scale metabolic model of an organism or community that the file does not name. It holds 3 reactions and 1 gene.

reaction | equation | compartment | EC | gene rule | PMID
3-oxoadipate:NAD+ oxidoreductase | H+ + NADH + Maleylacetate -> NAD + 3-Oxoadipate | cytosol | 1.3.1.32 | MGYG000314960_4_14724_16154 | -
3-oxoadipate:NADP+ oxidoreductase | H+ + NADPH + Maleylacetate -> NADP + 3-Oxoadipate | cytosol | 1.3.1.32 | MGYG000314960_4_14724_16154 | -
maleylacetate reductase | H+ + NADH + 5-Methylmaleylacetate -> NAD + 2-Methyl-3-oxoadipate | cytosol | 1.3.1.32 | MGYG000314960_4_14724_16154 | -